# Cardiolipin Biosynthesis CL(14:0/14:1(9Z)/20:4(8Z,11Z,14Z,17Z)/22:0) (SMP0096413, PW097436)

Organism: Drosophila melanogaster
Category: Metabolite Pathway / Metabolic

## Summary
Cardiolipin (CL) is an important component of the inner mitochondrial membrane where it constitutes about 20% of the total lipid composition. It is essential for the optimal function of numerous enzymes that are involved in mitochondrial energy metabolism (Wikipedia). Cardiolipin biosynthesis occurs mainly in the mitochondria, but there also exists an alternative synthesis route for CDP-diacylglycerol that takes place in the endoplasmic reticulum. This second route may supplement this pathway. All membrane-localized enzymes are coloured dark green in the image. First, dihydroxyacetone phosphate (or glycerone phosphate) from glycolysis is used by the cytosolic enzyme glycerol-3-phosphate dehydrogenase [NAD(+)] to synthesize sn-glycerol 3-phosphate. Second, the mitochondrial outer membrane enzyme glycerol-3-phosphate acyltransferase esterifies an acyl-group to the sn-1 position of sn-glycerol 3-phosphate to form 1-acyl-sn-glycerol 3-phosphate (lysophosphatidic acid or LPA). Third, the enzyme 1-acyl-sn-glycerol-3-phosphate acyltransferase converts LPA into phosphatidic acid (PA or 1,2-diacyl-sn-glycerol 3-phosphate) by esterifying an acyl-group to the sn-2 position of the glycerol backbone. PA is then transferred to the inner mitochondrial membrane to continue cardiolipin synthesis. Fourth, magnesium-dependent phosphatidate cytidylyltransferase catalyzes the conversion of PA into CDP-diacylglycerol. Fifth, CDP-diacylglycerol--glycerol-3-phosphate 3-phosphatidyltransferase synthesizes phosphatidylglycerophosphate (PGP). Sixth, phosphatidylglycerophosphatase and protein-tyrosine phosphatase dephosphorylates PGP to form phosphatidylglycerol (PG). Last, cardiolipin synthase catalyzes the synthesis of cardiolipin by transferring a phosphatidyl group from a second CDP-diacylglycerol to PG. It requires a divalent metal cation cofactor.

## Reactions and transport
1. NADH + Dihydroxyacetone phosphate + Hydrogen Ion => NAD + Glycerol 3-phosphate; catalyst: Glycerol-3-phosphate dehydrogenase [NAD(+)], cytoplasmic (Gpdh)
2. Tetradecanoyl-CoA + Glycerol 3-phosphate => Coenzyme A + LPA(14:0/0:0); catalyst: BcDNA.GH07066 (mino)
3. LPA(14:0/0:0) + Myristoleoyl-CoA => Coenzyme A + PA(14:0/14:1(9Z)); catalyst: 1-acyl-sn-glycerol-3-phosphate acyltransferase (Agpat1)
4. Transport: PA(14:0/14:1(9Z)) [Mitochondrial Outer Membrane] => PA(14:0/14:1(9Z)) [Mitochondrial Inner Membrane]
5. PA(14:0/14:1(9Z)) + Cytidine triphosphate => CDP-DG(14:0/14:1(9Z)) + Pyrophosphate; catalyst: Phosphatidate cytidylyltransferase (CdsA-RA); EC 2.7.7.41
6. CDP-DG(14:0/14:1(9Z)) + Glycerol 3-phosphate => Cytidine monophosphate + PGP(14:0/14:1(9Z)); catalyst: CDP-diacylglycerol--glycerol-3-phosphate 3-phosphatidyltransferase (PL D); EC 2.7.8.5
7. Water + PGP(14:0/14:1(9Z)) => PG(14:0/14:1(9Z)) + Phosphate; catalyst: Phosphatidylglycerophosphatase and protein-tyrosine phosphatase 1 (PTPMT1)
8. CDP-DG(20:4(8Z,11Z,14Z,17Z)/22:0) + PG(14:0/14:1(9Z)) => Cytidine monophosphate + CL(14:0/14:1(9Z)/20:4(8Z,11Z,14Z,17Z)/22:0); catalyst: Probable cardiolipin synthase (CMP-forming) (CLS)

## Linked pathways
Glycolysis via Dihydroxyacetone phosphate

## Proteins
Phosphatidate cytidylyltransferase (CdsA-RA, B6IDT4); BcDNA.GH07066 (mino, Q9Y137); 1-acyl-sn-glycerol-3-phosphate acyltransferase (Agpat1, Q9VYJ4); Glycerol-3-phosphate dehydrogenase [NAD(+)], cytoplasmic (Gpdh, Q9VML0); CDP-diacylglycerol--glycerol-3-phosphate 3-phosphatidyltransferase (PL D, Q9VE36); Phosphatidylglycerophosphatase and protein-tyrosine phosphatase 1 (PTPMT1, Q9VCI6); Probable cardiolipin synthase (CMP-forming) (CLS, Q9VBN4)

## Metabolites
CDP-DG(14:0/14:1(9Z)); CDP-DG(20:4(8Z,11Z,14Z,17Z)/22:0); CL(14:0/14:1(9Z)/20:4(8Z,11Z,14Z,17Z)/22:0); Coenzyme A; Cytidine monophosphate; Cytidine triphosphate; Dihydroxyacetone phosphate; Glycerol 3-phosphate; Hydrogen Ion; LPA(14:0/0:0); Myristoleoyl-CoA; NAD; NADH; PA(14:0/14:1(9Z)); PG(14:0/14:1(9Z)); PGP(14:0/14:1(9Z)); Phosphate; Pyrophosphate; Tetradecanoyl-CoA; Water

## References
PMID 21676256, PMID 22409430, PMID 21985965, PMID 10731132, PMID 12537568, PMID 12537572